# De Novo Triacylglycerol Biosynthesis TG(22:1(13Z)/18:0/22:5(4Z,7Z,10Z,13Z,16Z)) (SMP0023448, PW024323)

Organism: Homo sapiens
Category: Metabolite Pathway / Metabolic

## Description
A triglyceride (TG, triacylglycerol, TAG, or triacylglyceride) is an ester derived from glycerol and three fatty acids. Triglycerides are the main constituents of body fat in humans and other animals, as well as vegetable fat. They are also present in the blood to enable the bidirectional transference of adipose fat and blood glucose from the liver, and are a major component of human skin oils. (Wikipedia) De novo biosynthesis of triglycerides is also known as the phosphatidic acid pathway, and it is mainly associated with the liver and adipose tissue. All membrane-localized enzymes are coloured dark green in the image. First, dihydroxyacetone phosphate (or glycerone phosphate) from glycolysis is used by the cytosolic enzyme glycerol-3-phosphate dehydrogenase [NAD(+)] to synthesize sn-glycerol 3-phosphate. Second, the mitochondrial outer membrane enzyme glycerol-3-phosphate acyltransferase esterifies an acyl-group to the sn-1 position of sn-glycerol 3-phosphate to form 1-acyl-sn-glycerol 3-phosphate (lysophosphatidic acid or LPA). The next three steps are localized to the endoplasmic reticulum membrane. The enzyme 1-acyl-sn-glycerol-3-phosphate acyltransferase converts LPA into phosphatidic acid (1,2-diacyl-sn-glycerol 3-phosphate) by esterifying an acyl-group to the sn-2 position of the glycerol backbone. Next, magnesium-dependent phosphatidate phosphatase catalyzes the conversion of phosphatidic acid into diacylglycerol. Last, the enzyme diacylglycerol O-acyltransferase synthesizes triacylglycerol from diacylglycerol and a fatty acyl-CoA.

## Reactions and transport
1. NADH + Dihydroxyacetone phosphate + Hydrogen Ion => NAD + Glycerol 3-phosphate; enzyme: Glycerol-3-phosphate dehydrogenase [NAD(+)], cytoplasmic (GPD1)
2. Glycerol 3-phosphate + Erucoyl-CoA => Coenzyme A + LPA(22:1(13Z)/0:0); enzyme: Glycerol-3-phosphate acyltransferase 1, mitochondrial (GPAM)
3. LPA(22:1(13Z)/0:0) + Stearoyl-CoA => Coenzyme A + PA(22:1(13Z)/18:0); enzyme: 1-acyl-sn-glycerol-3-phosphate acyltransferase alpha (AGPAT1)
4. Water + PA(22:1(13Z)/18:0) => DG(22:1(13Z)/18:0/0:0) + Phosphate; enzyme: Phosphatidate phosphatase LPIN1 (LPIN1)
5. DG(22:1(13Z)/18:0/0:0) + Osbondoyl-CoA => Coenzyme A + TG(22:1(13Z)/18:0/22:5(4Z,7Z,10Z,13Z,16Z)); enzyme: Diacylglycerol O-acyltransferase 1 (DGAT1)

## Linked pathways
Glycolysis via Dihydroxyacetone phosphate

## Proteins
Glycerol-3-phosphate acyltransferase 1, mitochondrial (GPAM, Q9HCL2); Glycerol-3-phosphate dehydrogenase [NAD(+)], cytoplasmic (GPD1, P21695); 1-acyl-sn-glycerol-3-phosphate acyltransferase alpha (AGPAT1, Q99943); Diacylglycerol O-acyltransferase 1 (DGAT1, O75907); Phosphatidate phosphatase LPIN1 (LPIN1, Q14693)

## Metabolites
Coenzyme A; DG(22:1(13Z)/18:0/0:0); Dihydroxyacetone phosphate; Erucoyl-CoA; Glycerol 3-phosphate; Hydrogen Ion; LPA(22:1(13Z)/0:0); NAD; NADH; Osbondoyl-CoA; PA(22:1(13Z)/18:0); Phosphate; Stearoyl-CoA; TG(22:1(13Z)/18:0/22:5(4Z,7Z,10Z,13Z,16Z)); Water

## References
PMID 18238778, PMID 21873652, PMID 16214399, PMID 8944226, PMID 24549054, PMID 7772607, PMID 14702039, PMID 17974005